2_Group2_ENRICHMENT (AuReMe/MeneVal): L-arginine degradation II (AST pathway)
Organism: an organism or community that the file does not name
5 reactions and 5 genes.
The model file names no subsystems; reactions are grouped by the subsystem or pathway that their identifiers have in BiGG, VMH, KEGG or MetaCyc, so a group may be only a fragment of its pathway.

- L-arginine + succinyl-CoA → N2-succinyl-L-arginine + H+ + CoA in the cytosol. Arginine N-succinyltransferase, encoded by c2147.
- 2 H+ + N2-succinyl-L-arginine + 2 H2O → 2 ammonium + N2-succinyl-L-ornithine + CO2 in the cytosol. Succinylarginine dihydrolase, encoded by c2145.
- N2-succinyl-L-ornithine + 2-oxoglutarate ⇌ L-glutamate + N2-succinyl-L-glutamate 5-semialdehyde in the cytosol. Succinylornithine transaminase, encoded by c2148.
- N2-succinyl-L-glutamate 5-semialdehyde + NAD+ + H2O → NADH + N2-succinylglutamate + 2 H+ in the cytosol. Succinylglutamic semialdehyde dehydrogenase, encoded by c2146.
- H2O + N2-succinylglutamate → succinate + L-glutamate in the cytosol. Succinylglutamate desuccinylase, encoded by c2144.

Genes: c2147, c2145, c2146, c2144, c2148